AGORA2 Salmonella enterica subsp enterica serovar Agona str 65 H 72: Fatty acid synthesis
Organism: Salmonella enterica subsp enterica serovar Agona str 65 H 72
131 reactions and 11 genes.

1. 2-methylpropionyl-ACPmalonyl-[acyl-carrier-protein] C-acyltransferase (decarboxylating), EC 2.3.1.41
   2-methylpropionyl-ACP,isobutyryl-ACP + H+ + Malonyl-[acyl-carrier protein] -> 4-methyl-3-oxo-pentanoyl-ACP + acyl carrier protein + CO2  (cytosol)
   Genes: SA65_RS20345 and SA65_RS20325

2. 4-methyl-3-oxo-pentanoyl-ACPNADP+ oxidoreductase, EC 1.1.1.100
   4-methyl-3-oxo-pentanoyl-ACP + H+ + NADPH <-> 4-methyl-3-hydroxy-pentanoyl-ACP + NADP+  (cytosol)
   Genes: SA65_RS20335

3. 3-methylbutanoyl-ACPmalonyl-[acyl-carrier-protein] C-acyltransferase (decarboxylating), EC 2.3.1.41
   3-methylbutanoyl-ACP,isovaleryl-ACP + H+ + Malonyl-[acyl-carrier protein] -> 5-methyl-3-oxo-hexanoyl-ACP + acyl carrier protein + CO2  (cytosol)
   Genes: SA65_RS20325 and SA65_RS20345

4. 5-methyl-3-oxo-hexanoyl-ACPNADP+ oxidoreductase, EC 1.1.1.100
   5-methyl-3-oxo-hexanoyl-ACP + H+ + NADPH <-> 5-methyl-3-hydroxy-hexanoyl-ACP + NADP+  (cytosol)
   Genes: SA65_RS20335

5. 5-methyl-3-hydroxy-hexanoyl-ACP hydro-lyase, EC 4.2.1.59
   5-methyl-3-hydroxy-hexanoyl-ACP -> 5-methyl-trans-hex-2-enoyl-ACP + H2O  (cytosol)

6. 5-methyl-trans-hex-2-enoyl-ACPNAD+ oxidoreductase (A-specific), EC 1.3.1.9
   5-methyl-trans-hex-2-enoyl-ACP + H+ + NADH -> 5-methyl-hexanoyl-ACP + NAD+  (cytosol)
   Genes: SA65_RS15550

7. 5-methyl-hexanoyl-ACPmalonyl-[acyl-carrier-protein] C-acyltransferase (decarboxylating), EC 2.3.1.41
   5-methyl-hexanoyl-ACP + H+ + Malonyl-[acyl-carrier protein] -> 7-methyl-3-oxo-octanoyl-ACP + acyl carrier protein + CO2  (cytosol)
   Genes: SA65_RS20325 and SA65_RS20345

8. 7-methyl-3-oxo-octanoyl-ACPNADP+ oxidoreductase, EC 1.1.1.100
   7-methyl-3-oxo-octanoyl-ACP + H+ + NADPH <-> 7-methyl-3-hydroxy-octanoyl-ACP + NADP+  (cytosol)
   Genes: SA65_RS20335

9. 7-methyl-3-hydroxy-octanoyl-ACP hydro-lyase, EC 4.2.1.59
   7-methyl-3-hydroxy-octanoyl-ACP -> 7-methyl-trans-oct-2-enoyl-ACP + H2O  (cytosol)

10. 7-methyl-trans-oct-2-enoyl-ACPNAD+ oxidoreductase (A-specific), EC 1.3.1.9
   7-methyl-trans-oct-2-enoyl-ACP + H+ + NADH -> 7-methyl-octanoyl-ACP + NAD+  (cytosol)
   Genes: SA65_RS15550

11. 7-methyl-octanoyl-ACPmalonyl-[acyl-carrier-protein] C-acyltransferase (decarboxylating), EC 2.3.1.41
   7-methyl-octanoyl-ACP + H+ + Malonyl-[acyl-carrier protein] -> 9-methyl-3-oxo-decanoyl-ACP + acyl carrier protein + CO2  (cytosol)
   Genes: SA65_RS20345 and SA65_RS20325

12. 9-methyl-3-oxo-decanoyl-ACPNADP+ oxidoreductase, EC 1.1.1.100
   9-methyl-3-oxo-decanoyl-ACP + H+ + NADPH <-> 9-methyl-3-hydroxy-decanoyl-ACP + NADP+  (cytosol)
   Genes: SA65_RS20335

13. 9-methyl-3-hydroxy-decanoyl-ACP hydro-lyase, EC 4.2.1.59
   9-methyl-3-hydroxy-decanoyl-ACP -> 9-methyl-trans-dec-2-enoyl-ACP + H2O  (cytosol)

14. 9-methyl-trans-dec-2-enoyl-ACPNAD+ oxidoreductase (A-specific), EC 1.3.1.9
   9-methyl-trans-dec-2-enoyl-ACP + H+ + NADH -> 9-methyl-decanoyl-ACP + NAD+  (cytosol)
   Genes: SA65_RS15550

15. 9-methyl-decanoyl-ACPmalonyl-[acyl-carrier-protein] C-acyltransferase (decarboxylating), EC 2.3.1.41
   9-methyl-decanoyl-ACP + H+ + Malonyl-[acyl-carrier protein] -> 11-methyl-3-oxo-dodecanoyl-ACP + acyl carrier protein + CO2  (cytosol)
   Genes: SA65_RS20345 and SA65_RS20325

16. 11-methyl-3-oxo-dodecanoyl-ACPNADP+ oxidoreductase, EC 1.1.1.100
   11-methyl-3-oxo-dodecanoyl-ACP + H+ + NADPH <-> 11-methyl-3-hydroxy-dodecanoyl-ACP + NADP+  (cytosol)
   Genes: SA65_RS20335

17. 11-methyl-3-hydroxy-dodecanoyl-ACP hydro-lyase, EC 4.2.1.59
   11-methyl-3-hydroxy-dodecanoyl-ACP -> 11-methyl-trans-dodec-2-enoyl-ACP + H2O  (cytosol)

18. 11-methyl-trans-dodec-2-enoyl-ACPNAD+ oxidoreductase (A-specific), EC 1.3.1.9
   11-methyl-trans-dodec-2-enoyl-ACP + H+ + NADH -> 11-methyl-dodecanoyl-ACP + NAD+  (cytosol)
   Genes: SA65_RS15550

19. 11-methyl-dodecanoyl-ACPmalonyl-[acyl-carrier-protein] C-acyltransferase (decarboxylating), EC 2.3.1.41
   11-methyl-dodecanoyl-ACP + H+ + Malonyl-[acyl-carrier protein] -> 13-methyl-3-oxo-tetra-decanoyl-ACP + acyl carrier protein + CO2  (cytosol)
   Genes: SA65_RS20345 and SA65_RS20325

20. 13-methyl-3-oxo-tetra-decanoyl-ACPNADP+ oxidoreductase, EC 1.1.1.100
   13-methyl-3-oxo-tetra-decanoyl-ACP + H+ + NADPH <-> 13-methyl-3-hydroxy-tetra-decanoyl-ACP + NADP+  (cytosol)
   Genes: SA65_RS20335

21. 13-methyl-3-hydroxy-tetra-decanoyl-ACP hydro-lyase, EC 4.2.1.59
   13-methyl-3-hydroxy-tetra-decanoyl-ACP -> 13-methyl-trans-tetra-dec-2-enoyl-ACP + H2O  (cytosol)

22. 13-methyl-trans-tetra-dec-2-enoyl-ACPNAD+ oxidoreductase (A-specific), EC 1.3.1.9
   13-methyl-trans-tetra-dec-2-enoyl-ACP + H+ + NADH -> 13-methyl-tetra-decanoyl-ACP + NAD+  (cytosol)
   Genes: SA65_RS15550

23. 13-methyl-tetra-decanoyl-ACPmalonyl-[acyl-carrier-protein] C-acyltransferase (decarboxylating), EC 2.3.1.41
   13-methyl-tetra-decanoyl-ACP + H+ + Malonyl-[acyl-carrier protein] -> 15-methyl-3-oxo-hexa-decanoyl-ACP + acyl carrier protein + CO2  (cytosol)
   Genes: SA65_RS20345 and SA65_RS20325

24. 15-methyl-3-oxo-hexa-decanoyl-ACPNADP+ oxidoreductase, EC 1.1.1.100
   15-methyl-3-oxo-hexa-decanoyl-ACP + H+ + NADPH <-> 15-methyl-3-hydroxy-hexa-decanoyl-ACP + NADP+  (cytosol)
   Genes: SA65_RS20335

25. 15-methyl-3-hydroxy-hexa-decanoyl-ACP hydro-lyase, EC 4.2.1.59
   15-methyl-3-hydroxy-hexa-decanoyl-ACP -> 15-methyl-trans-hexa-dec-2-enoyl-ACP + H2O  (cytosol)

26. 15-methyl-trans-hexa-dec-2-enoyl-ACPNAD+ oxidoreductase (A-specific), EC 1.3.1.9
   15-methyl-trans-hexa-dec-2-enoyl-ACP + H+ + NADH -> 15-methyl-hexa-decanoyl-ACP + NAD+  (cytosol)
   Genes: SA65_RS15550

27. 4-methyl-3-oxo-hexanoyl-ACPmalonyl-[acyl-carrier-protein] C-acyltransferase (decarboxylating), EC 2.3.1.41
   2-methylbutanoyl-ACP,2-methylbutyryl-ACP + H+ + Malonyl-[acyl-carrier protein] -> 4-methyl-3-oxo-hexanoyl-ACP + acyl carrier protein + CO2  (cytosol)
   Genes: SA65_RS20345 and SA65_RS20325

28. 4-methyl-3-oxo-hexanoyl-ACPNADP+ oxidoreductase, EC 1.1.1.100
   4-methyl-3-oxo-hexanoyl-ACP + H+ + NADPH <-> 4-methyl-3-hydroxy-hexanoyl-ACP + NADP+  (cytosol)
   Genes: SA65_RS20335

29. 4-methyl-3-hydroxy-hexanoyl-ACP hydro-lyase, EC 4.2.1.59
   4-methyl-3-hydroxy-hexanoyl-ACP -> 4-methyl-trans-hex-2-enoyl-ACP + H2O  (cytosol)

30. 4-methyl-trans-hex-2-enoyl-ACPNAD+ oxidoreductase (A-specific), EC 1.3.1.9
   4-methyl-trans-hex-2-enoyl-ACP + H+ + NADH -> 4-methyl-hexanoyl-ACP + NAD+  (cytosol)
   Genes: SA65_RS15550

31. 4-methyl-hexanoyl-ACPmalonyl-[acyl-carrier-protein] C-acyltransferase (decarboxylating), EC 2.3.1.41
   4-methyl-hexanoyl-ACP + H+ + Malonyl-[acyl-carrier protein] -> 6-methyl-3-oxo-octanoyl-ACP + acyl carrier protein + CO2  (cytosol)
   Genes: SA65_RS20345 and SA65_RS20325

32. 6-methyl-3-oxo-octanoyl-ACPNADP+ oxidoreductase, EC 1.1.1.100
   6-methyl-3-oxo-octanoyl-ACP + H+ + NADPH <-> 6-methyl-3-hydroxy-octanoyl-ACP + NADP+  (cytosol)
   Genes: SA65_RS20335

33. 6-methyl-3-hydroxy-octanoyl-ACP hydro-lyase, EC 4.2.1.59
   6-methyl-3-hydroxy-octanoyl-ACP -> 6-methyl-trans-oct-2-enoyl-ACP + H2O  (cytosol)

34. 6-methyl-trans-oct-2-enoyl-ACPNAD+ oxidoreductase (A-specific), EC 1.3.1.9
   6-methyl-trans-oct-2-enoyl-ACP + H+ + NADH -> 6-methyl-octanoyl-ACP + NAD+  (cytosol)
   Genes: SA65_RS15550

35. 6-methyl-octanoyl-ACPmalonyl-[acyl-carrier-protein] C-acyltransferase (decarboxylating), EC 2.3.1.41
   6-methyl-octanoyl-ACP + H+ + Malonyl-[acyl-carrier protein] -> 8-methyl-3-oxo-decanoyl-ACP + acyl carrier protein + CO2  (cytosol)
   Genes: SA65_RS20325 and SA65_RS20345

36. 8-methyl-3-oxo-decanoyl-ACPNADP+ oxidoreductase, EC 1.1.1.100
   8-methyl-3-oxo-decanoyl-ACP + H+ + NADPH <-> 8-methyl-3-hydroxy-decanoyl-ACP + NADP+  (cytosol)
   Genes: SA65_RS20335

37. 8-methyl-3-hydroxy-decanoyl-ACP hydro-lyase, EC 4.2.1.59
   8-methyl-3-hydroxy-decanoyl-ACP -> 8-methyl-trans-dec-2-enoyl-ACP + H2O  (cytosol)

38. 8-methyl-trans-dec-2-enoyl-ACPNAD+ oxidoreductase (A-specific), EC 1.3.1.9
   8-methyl-trans-dec-2-enoyl-ACP + H+ + NADH -> 8-methyl-decanoyl-ACP + NAD+  (cytosol)
   Genes: SA65_RS15550

39. 8-methyl-decanoyl-ACPmalonyl-[acyl-carrier-protein] C-acyltransferase (decarboxylating), EC 2.3.1.41
   8-methyl-decanoyl-ACP + H+ + Malonyl-[acyl-carrier protein] -> 10-methyl-3-oxo-dodecanoyl-ACP + acyl carrier protein + CO2  (cytosol)
   Genes: SA65_RS20325 and SA65_RS20345

40. 10-methyl-3-oxo-dodecanoyl-ACPNADP+ oxidoreductase, EC 1.1.1.100
   10-methyl-3-oxo-dodecanoyl-ACP + H+ + NADPH <-> 10-methyl-3-hydroxy-dodecanoyl-ACP + NADP+  (cytosol)
   Genes: SA65_RS20335

41. 10-methyl-3-hydroxy-dodecanoyl-ACP hydro-lyase, EC 4.2.1.59
   10-methyl-3-hydroxy-dodecanoyl-ACP -> 10-methyl-trans-dodec-2-enoyl-ACP + H2O  (cytosol)

42. 10-methyl-trans-dodec-2-enoyl-ACPNAD+ oxidoreductase (A-specific), EC 1.3.1.9
   10-methyl-trans-dodec-2-enoyl-ACP + H+ + NADH -> 10-methyl-dodecanoyl-ACP + NAD+  (cytosol)
   Genes: SA65_RS15550

43. 10-methyl-dodecanoyl-ACPmalonyl-[acyl-carrier-protein] C-acyltransferase (decarboxylating), EC 2.3.1.41
   10-methyl-dodecanoyl-ACP + H+ + Malonyl-[acyl-carrier protein] -> 12-methyl-3-oxo-tetra-decanoyl-ACP + acyl carrier protein + CO2  (cytosol)
   Genes: SA65_RS20325 and SA65_RS20345

44. 12-methyl-3-oxo-tetra-decanoyl-ACPNADP+ oxidoreductase, EC 1.1.1.100
   12-methyl-3-oxo-tetra-decanoyl-ACP + H+ + NADPH <-> 12-methyl-3-hydroxy-tetra-decanoyl-ACP + NADP+  (cytosol)
   Genes: SA65_RS20335

45. 12-methyl-3-hydroxy-tetra-decanoyl-ACP hydro-lyase, EC 4.2.1.59
   12-methyl-3-hydroxy-tetra-decanoyl-ACP -> 12-methyl-trans-tetra-dec-2-enoyl-ACP + H2O  (cytosol)

46. 12-methyl-trans-tetra-dec-2-enoyl-ACPNAD+ oxidoreductase (A-specific), EC 1.3.1.9
   12-methyl-trans-tetra-dec-2-enoyl-ACP + H+ + NADH -> 12-methyl-tetra-decanoyl-ACP + NAD+  (cytosol)
   Genes: SA65_RS15550

47. 12-methyl-tetra-decanoyl-ACPmalonyl-[acyl-carrier-protein] C-acyltransferase (decarboxylating), EC 2.3.1.41
   12-methyl-tetra-decanoyl-ACP + H+ + Malonyl-[acyl-carrier protein] -> 14-methyl-3-oxo-hexa-decanoyl-ACP + acyl carrier protein + CO2  (cytosol)
   Genes: SA65_RS20345 and SA65_RS20325

48. 14-methyl-3-oxo-hexa-decanoyl-ACPNADP+ oxidoreductase, EC 1.1.1.100
   14-methyl-3-oxo-hexa-decanoyl-ACP + H+ + NADPH <-> 14-methyl-3-hydroxy-hexa-decanoyl-ACP + NADP+  (cytosol)
   Genes: SA65_RS20335

49. 14-methyl-3-hydroxy-hexa-decanoyl-ACP hydro-lyase, EC 4.2.1.59
   14-methyl-3-hydroxy-hexa-decanoyl-ACP -> 14-methyl-trans-hexa-dec-2-enoyl-ACP + H2O  (cytosol)

50. 14-methyl-trans-hexa-dec-2-enoyl-ACPNAD+ oxidoreductase (A-specific), EC 1.3.1.9
   14-methyl-trans-hexa-dec-2-enoyl-ACP + H+ + NADH -> 14-methyl-hexa-decanoyl-ACP + NAD+  (cytosol)
   Genes: SA65_RS15550

51. 10-methyl-trans-undec-2-enoyl-ACPNAD+ oxidoreductase (A-specific), EC 1.3.1.9
   10-methyl-trans-undec-2-enoyl-ACP + H+ + NADH -> 10-methyl-undecanoyl-ACP + NAD+  (cytosol)
   Genes: SA65_RS15550

52. 10-methyl-undecanoyl-ACPmalonyl-[acyl-carrier-protein] C-acyltransferase (decarboxylating), EC 2.3.1.41
   10-methyl-undecanoyl-ACP + H+ + Malonyl-[acyl-carrier protein] -> 12-methyl-3-oxo-tridecanoyl-ACP + acyl carrier protein + CO2  (cytosol)
   Genes: SA65_RS20345 and SA65_RS20325

53. 12-methyl-3-oxo-tridecanoyl-ACPNADP+ oxidoreductase, EC 1.1.1.100
   12-methyl-3-oxo-tridecanoyl-ACP + H+ + NADPH <-> 12-methyl-3-hydroxy-tridecanoyl-ACP + NADP+  (cytosol)
   Genes: SA65_RS20335

54. 12-methyl-trans-tridec-2-enoyl-ACPNAD+ oxidoreductase (A-specific), EC 1.3.1.9
   12-methyl-trans-tridec-2-enoyl-ACP + H+ + NADH -> 12-methyl-tridecanoyl-ACP + NAD+  (cytosol)
   Genes: SA65_RS15550

55. 12-methyl-tridecanoyl-ACPmalonyl-[acyl-carrier-protein] C-acyltransferase (decarboxylating), EC 2.3.1.41
   12-methyl-tridecanoyl-ACP + H+ + Malonyl-[acyl-carrier protein] -> 14-methyl-3-oxo-pentadecanoyl-ACP + acyl carrier protein + CO2  (cytosol)
   Genes: SA65_RS20345 and SA65_RS20325

56. 14-methyl-3-oxo-pentadecanoyl-ACPNADP+ oxidoreductase, EC 1.1.1.100
   14-methyl-3-oxo-pentadecanoyl-ACP + H+ + NADPH <-> 14-methyl-3-hydroxy-pentadecanoyl-ACP + NADP+  (cytosol)
   Genes: SA65_RS20335

57. 14-methyl-trans-pentadec-2-enoyl-ACPNAD+ oxidoreductase (A-specific), EC 1.3.1.9
   14-methyl-trans-pentadec-2-enoyl-ACP + H+ + NADH -> 14-methyl-pentadecanoyl-ACP + NAD+  (cytosol)
   Genes: SA65_RS15550

58. 4-methyl-trans-pent-2-enoyl-ACPNAD+ oxidoreductase (A-specific), EC 1.3.1.9
   4-methyl-trans-pent-2-enoyl-ACP + H+ + NADH -> 4-methyl-pentanoyl-ACP + NAD+  (cytosol)
   Genes: SA65_RS15550

59. 4-methyl-pentanoyl-ACPmalonyl-[acyl-carrier-protein] C-acyltransferase (decarboxylating), EC 2.3.1.41
   4-methyl-pentanoyl-ACP + H+ + Malonyl-[acyl-carrier protein] -> 6-methyl-3-oxo-heptanoyl-ACP + acyl carrier protein + CO2  (cytosol)
   Genes: SA65_RS20345 and SA65_RS20325

60. 6-methyl-3-oxo-heptanoyl-ACPNADP+ oxidoreductase, EC 1.1.1.100
   6-methyl-3-oxo-heptanoyl-ACP + H+ + NADPH <-> 6-methyl-3-hydroxy-heptanoyl-ACP + NADP+  (cytosol)
   Genes: SA65_RS20335

61. 6-methyl-trans-hept-2-enoyl-ACPNAD+ oxidoreductase (A-specific), EC 1.3.1.9
   6-methyl-trans-hept-2-enoyl-ACP + H+ + NADH -> 6-methyl-heptanoyl-ACP + NAD+  (cytosol)
   Genes: SA65_RS15550

62. 6-methyl-heptanoyl-ACPmalonyl-[acyl-carrier-protein] C-acyltransferase (decarboxylating), EC 2.3.1.41
   6-methyl-heptanoyl-ACP + H+ + Malonyl-[acyl-carrier protein] -> 8-methyl-3-oxo-nonanoyl-ACP + acyl carrier protein + CO2  (cytosol)
   Genes: SA65_RS20325 and SA65_RS20345

63. 8-methyl-3-oxo-nonanoyl-ACPNADP+ oxidoreductase, EC 1.1.1.100
   8-methyl-3-oxo-nonanoyl-ACP + H+ + NADPH <-> 8-methyl-3-hydroxy-nonanoyl-ACP + NADP+  (cytosol)
   Genes: SA65_RS20335

64. 8-methyl-trans-non-2-enoyl-ACPNAD+ oxidoreductase (A-specific), EC 1.3.1.9
   8-methyl-trans-non-2-enoyl-ACP + H+ + NADH -> 8-methyl-nonanoyl-ACP + NAD+  (cytosol)
   Genes: SA65_RS15550

65. 8-methyl-nonanoyl-ACPmalonyl-[acyl-carrier-protein] C-acyltransferase (decarboxylating), EC 2.3.1.41
   8-methyl-nonanoyl-ACP + H+ + Malonyl-[acyl-carrier protein] -> 10-methyl-3-oxo-undecanoyl-ACP + acyl carrier protein + CO2  (cytosol)
   Genes: SA65_RS20345 and SA65_RS20325

66. 10-methyl-3-oxo-undecanoyl-ACPNADP+ oxidoreductase, EC 1.1.1.100
   10-methyl-3-oxo-undecanoyl-ACP + H+ + NADPH <-> 10-methyl-3-hydroxy-undecanoyl-ACP + NADP+  (cytosol)
   Genes: SA65_RS20335

67. 3-hydroxyacyl-CoA dehydratase (3-hydroxyisobutyryl-CoA), EC 4.2.1.17
   2-Methylprop-2-enoyl-CoA + H2O -> (S)-3-Hydroxyisobutyryl-CoA  (cytosol)
   Genes: SA65_RS26285 or SA65_RS17425

68. 2-Methylprop-2-enoyl-CoA (2-Methylbut-2-enoyl-CoA), EC 4.2.1.17
   2-methylcrotonoyl-CoA(4-) + H2O <-> (2S,3S)-3-hydroxy-2-methylbutanoyl-CoA(4-)  (cytosol)
   Genes: SA65_RS26285 or SA65_RS17425

69. 3-hydroxyacyl-CoA dehydrogenase (2-Methylacetoacetyl-CoA), EC 1.1.1.35
   (2S,3S)-3-hydroxy-2-methylbutanoyl-CoA(4-) + NAD+ <-> 2-methylacetoacetyl-CoA(4-) + H+ + NADH  (cytosol)
   Genes: (unknown gene and (SA65_RS17425 or SA65_RS26285)) or (SA65_RS17425 or SA65_RS26285)

70. Fatty-Acid- Coenzyme A Ligase (Tetradecanoate), EC 6.2.1.3
   ATP + CoA + tetradecanoate (n-C14:0) -> AMP + Diphosphate + Tetradecanoyl-CoA (n-C14:0CoA)  (cytosol)
   Genes: SA65_RS12510 or WP_001532413.1

71. C160 Fatty Acid Activation, EC 6.2.1.3
   ATP + CoA + Hexadecanoate (n-C16:0) -> AMP + Palmitoyl-CoA (n-C16:0CoA) + Diphosphate  (cytosol)
   Genes: WP_001532413.1 or SA65_RS12510

72. Fatty-Acid- Coenzyme A Ligase (Hexadecenoate)
   ATP + CoA + Hexadecenoate (n-C16:1) <-> AMP + Hexadecenoyl-CoA (n-C16:1CoA) + Diphosphate  (cytosol)
   Genes: SA65_RS12510 or WP_001532413.1

73. C180 Fatty Acid Activation, EC 6.2.1.3
   ATP + CoA + octadecanoate (n-C18:0) -> AMP + Diphosphate + Stearoyl-CoA (n-C18:0CoA)  (cytosol)
   Genes: SA65_RS12510 or WP_001532413.1

74. C181 Fatty Acid Activation, EC 6.2.1.3
   ATP + CoA + octadecenoate (n-C18:1) -> AMP + Octadecenoyl-CoA (n-C18:1CoA) + Diphosphate  (cytosol)
   Genes: WP_001532413.1 or SA65_RS12510

75. fatty-acid--CoA ligase (ANTEISO15), EC 6.2.1.3
   ATP + CoA + Fatty acid (Anteiso-C15:0) <-> fa4coa,Anteiso-C15:0 CoA Anteisopentadecanoyl-CoA + AMP + Diphosphate  (cytosol)
   Genes: SA65_RS12510 or WP_001532413.1

76. fatty-acid--CoA ligase (ANTEISO17), EC 6.2.1.3
   ATP + CoA + Fatty acid (Anteiso-C17:0) <-> fa12coa,Anteiso-C17:0 CoA Anteisoheptadecanoyl-CoA + AMP + Diphosphate  (cytosol)
   Genes: WP_001532413.1 or SA65_RS12510

77. fatty-acid--CoA ligase (ISO14), EC 6.2.1.3
   ATP + CoA + Fatty acid (Iso-C14:0) <-> AMP + fa1coa,Iso-C14:0 CoA Isotetradecanoyl-CoA + Diphosphate  (cytosol)
   Genes: SA65_RS12510 or WP_001532413.1

78. fatty-acid--CoA ligase (ISO15), EC 6.2.1.3
   ATP + CoA + Fatty acid (Iso-C15:0) <-> AMP + fa3coa,Iso-C15:0 CoA Isopentadecanoyl-CoA + Diphosphate  (cytosol)
   Genes: WP_001532413.1 or SA65_RS12510

79. fatty-acid--CoA ligase (ISO16), EC 6.2.1.3
   ATP + CoA + Fatty acid (iso-C16:0) <-> AMP + fa6coa,Iso-C16:0 CoA Isohexadecanoyl-CoA + Diphosphate  (cytosol)
   Genes: WP_001532413.1 or SA65_RS12510

80. fatty-acid--CoA ligase (ISO17), EC 6.2.1.3
   ATP + CoA + Fatty acid (Iso-C17:0) <-> AMP + fa11coa, Iso-C17:0 CoA Isoheptadecanoyl-CoA + Diphosphate  (cytosol)
   Genes: WP_001532413.1 or SA65_RS12510

81. 3-hydroxyacyl-CoA dehydrogenase (acetoacetyl-CoA), EC 1.1.1.35
   Acetoacetyl-CoA + H+ + NADH <-> (S)-3-hydroxybutanoyl-CoA(4-) + NAD+  (cytosol)
   Genes: (unknown gene and (SA65_RS26285 or SA65_RS17425)) or (SA65_RS26285 or SA65_RS17425)

82. 3-hydroxyacyl-CoA dehydratase (3-hydroxybutanoyl-CoA), EC 4.2.1.17
   (S)-3-hydroxybutanoyl-CoA(4-) <-> crotonoyl-CoA(4-) + H2O  (cytosol)
   Genes: SA65_RS26285 or SA65_RS17425

83. 3-hydroxyacyl-CoA dehydrogenase (3-oxohexanoyl-CoA), EC 1.1.1.35
   3-Oxohexanoyl-CoA + H+ + NADH <-> (S)-3-Hydroxyhexanoyl-CoA + NAD+  (cytosol)
   Genes: ((SA65_RS17425 or SA65_RS26285) and unknown gene) or (SA65_RS26285 or SA65_RS17425)

84. 3-hydroxyacyl-CoA dehydrogenase (3-oxooctanoyl-CoA), EC 1.1.1.35
   3-Oxooctanoyl-CoA + H+ + NADH <-> (S)-3-Hydroxyoctanoyl-CoA + NAD+  (cytosol)
   Genes: ((SA65_RS26285 or SA65_RS17425) and unknown gene) or (SA65_RS17425 or SA65_RS26285)

85. 3-hydroxyacyl-CoA dehydratase (3-hydroxyoctanoyl-CoA), EC 4.2.1.17
   (S)-3-Hydroxyoctanoyl-CoA <-> H2O + trans-Oct-2-enoyl-CoA  (cytosol)
   Genes: SA65_RS17425 or SA65_RS26285

86. 3-hydroxyacyl-CoA dehydrogenase (3-oxodecanoyl-CoA), EC 1.1.1.35
   3-Oxodecanoyl-CoA + H+ + NADH <-> (S)-3-Hydroxydecanoyl-CoA + NAD+  (cytosol)
   Genes: ((SA65_RS17425 or SA65_RS26285) and unknown gene) or (SA65_RS26285 or SA65_RS17425)

87. 3-hydroxyacyl-CoA dehydratase (3-hydroxydecanoyl-CoA), EC 4.2.1.17
   (S)-3-Hydroxydecanoyl-CoA <-> trans-Dec-2-enoyl-CoA + H2O  (cytosol)
   Genes: SA65_RS17425 or SA65_RS26285

88. 3-hydroxyacyl-CoA dehydrogenase (3-oxododecanoyl-CoA), EC 1.1.1.35
   3-Oxododecanoyl-CoA + H+ + NADH <-> (S)-3-Hydroxydodecanoyl-CoA + NAD+  (cytosol)
   Genes: ((SA65_RS17425 or SA65_RS26285) and unknown gene) or (SA65_RS26285 or SA65_RS17425)

89. 3-hydroxyacyl-CoA dehydratase (3-hydroxydodecanoyl-CoA), EC 4.2.1.17
   (S)-3-Hydroxydodecanoyl-CoA <-> trans-Dodec-2-enoyl-CoA + H2O  (cytosol)
   Genes: SA65_RS17425 or SA65_RS26285

90. 3-hydroxyacyl-CoA dehydrogenase (3-oxotetradecanoyl-CoA), EC 1.1.1.35
   3-Oxotetradecanoyl-CoA + H+ + NADH <-> (S)-3-Hydroxytetradecanoyl-CoA + NAD+  (cytosol)
   Genes: ((SA65_RS17425 or SA65_RS26285) and unknown gene) or (SA65_RS26285 or SA65_RS17425)

91. 3-hydroxyacyl-CoA dehydratase (3-hydroxytetradecanoyl-CoA), EC 4.2.1.17
   (S)-3-Hydroxytetradecanoyl-CoA <-> H2O + trans-Tetradec-2-enoyl-CoA  (cytosol)
   Genes: SA65_RS26285 or SA65_RS17425

92. 3-hydroxyacyl-CoA dehydrogenase (3-oxohexadecanoyl-CoA), EC 1.1.1.35
   3-oxopalmitoyl-CoA(4-) + H+ + NADH <-> (S)-3-Hydroxyhexadecanoyl-CoA + NAD+  (cytosol)
   Genes: ((SA65_RS26285 or SA65_RS17425) and unknown gene) or (SA65_RS17425 or SA65_RS26285)

93. 3-hydroxyacyl-CoA dehydratase (3-hydroxyhexadecanoyl-CoA), EC 4.2.1.17
   (S)-3-Hydroxyhexadecanoyl-CoA <-> H2O + trans-Hexadec-2-enoyl-CoA  (cytosol)
   Genes: SA65_RS17425 or SA65_RS26285

94. 3-hydroxyadipyl-CoA dehydrogenase (NADH), EC 1.1.1.35
   (3S)-3-Hydroxyadipyl-CoA + NAD+ -> H+ + NADH + 3-Oxoadipyl-CoA  (cytosol)
   Genes: (unknown gene and (SA65_RS17425 or SA65_RS26285)) or (SA65_RS17425 or SA65_RS26285)

95. beta-ketoacyl-ACP synthase, EC 2.3.1.41
   Acetyl-ACP + H+ + Malonyl-[acyl-carrier protein] -> acyl carrier protein + Acetoacetyl-ACP + CO2  (cytosol)
   Genes: (SA65_RS20345 and SA65_RS20325) or SA65_RS17375

96. 3-oxoacyl-[acyl-carrier-protein] reductase (n-C4:0), EC 1.1.1.100
   Acetoacetyl-ACP + H+ + NADPH <-> (3R)-3-Hydroxyacyl-[acyl-carrier protein] + NADP+  (cytosol)
   Genes: SA65_RS20335

97. 3-hydroxyacyl-[acyl-carrier-protein] dehydratase (n-C4:0), EC 4.2.1.59
   (3R)-3-Hydroxyacyl-[acyl-carrier protein] -> But-2-enoyl-[acyl-carrier protein] + H2O  (cytosol)

98. enoyl-[acyl-carrier-protein] reductase (NADH) (n-C4:0), EC 1.3.1.9
   But-2-enoyl-[acyl-carrier protein] + H+ + NADH -> Butyryl-ACP (n-C4:0ACP) + NAD+  (cytosol)
   Genes: SA65_RS15550

99. 3-oxoacyl-[acyl-carrier-protein] synthase (n-C6:0), EC 2.3.1.41
   Butyryl-ACP (n-C4:0ACP) + H+ + Malonyl-[acyl-carrier protein] -> 3-Oxohexanoyl-[acyl-carrier protein] + acyl carrier protein + CO2  (cytosol)
   Genes: (SA65_RS20345 and SA65_RS20325) or SA65_RS17375

100. 3-oxoacyl-[acyl-carrier-protein] reductase (n-C6:0), EC 1.1.1.100
   3-Oxohexanoyl-[acyl-carrier protein] + H+ + NADPH <-> (R)-3-Hydroxyhexanoyl-[acyl-carrier protein] + NADP+  (cytosol)
   Genes: SA65_RS20335

101. 3-hydroxyacyl-[acyl-carrier-protein] dehydratase (n-C6:0), EC 4.2.1.59
   (R)-3-Hydroxyhexanoyl-[acyl-carrier protein] -> H2O + trans-Hex-2-enoyl-[acyl-carrier protein]  (cytosol)

102. enoyl-[acyl-carrier-protein] reductase (NADH) (n-C6:0), EC 1.3.1.9
   H+ + NADH + trans-Hex-2-enoyl-[acyl-carrier protein] -> Hexanoyl-ACP (n-C6:0ACP) + NAD+  (cytosol)
   Genes: SA65_RS15550

103. 3-oxoacyl-[acyl-carrier-protein] synthase (n-C8:0), EC 2.3.1.41
   H+ + Hexanoyl-ACP (n-C6:0ACP) + Malonyl-[acyl-carrier protein] -> 3-Oxooctanoyl-[acyl-carrier protein] + acyl carrier protein + CO2  (cytosol)
   Genes: (SA65_RS20345 and SA65_RS20325) or SA65_RS17375

104. 3-oxoacyl-[acyl-carrier-protein] reductase (n-C8:0), EC 1.1.1.100
   3-Oxooctanoyl-[acyl-carrier protein] + H+ + NADPH <-> (R)-3-Hydroxyoctanoyl-[acyl-carrier protein] + NADP+  (cytosol)
   Genes: SA65_RS20335

105. 3-hydroxyacyl-[acyl-carrier-protein] dehydratase (n-C8:0), EC 4.2.1.59
   (R)-3-Hydroxyoctanoyl-[acyl-carrier protein] -> H2O + trans-Oct-2-enoyl-[acyl-carrier protein]  (cytosol)

106. enoyl-[acyl-carrier-protein] reductase (NADH) (n-C8:0), EC 1.3.1.9
   H+ + NADH + trans-Oct-2-enoyl-[acyl-carrier protein] -> NAD+ + Octanoyl-ACP (n-C8:0ACP)  (cytosol)
   Genes: SA65_RS15550

107. 3-oxoacyl-[acyl-carrier-protein] synthase (n-C10:0), EC 2.3.1.41
   H+ + Malonyl-[acyl-carrier protein] + Octanoyl-ACP (n-C8:0ACP) -> 3-Oxodecanoyl-[acyl-carrier protein] + acyl carrier protein + CO2  (cytosol)
   Genes: (SA65_RS20345 and SA65_RS20325) or SA65_RS17375

108. 3-oxoacyl-[acyl-carrier-protein] reductase (n-C10:0), EC 1.1.1.100
   3-Oxodecanoyl-[acyl-carrier protein] + H+ + NADPH <-> (R)-3-Hydroxydecanoyl-[acyl-carrier protein] + NADP+  (cytosol)
   Genes: SA65_RS20335

109. 3-hydroxyacyl-[acyl-carrier-protein] dehydratase (n-C10:0), EC 4.2.1.59
   (R)-3-Hydroxydecanoyl-[acyl-carrier protein] -> H2O + trans-Dec-2-enoyl-[acyl-carrier protein]  (cytosol)

110. enoyl-[acyl-carrier-protein] reductase (NADH) (n-C10:0), EC 1.3.1.9
   H+ + NADH + trans-Dec-2-enoyl-[acyl-carrier protein] -> Decanoyl-ACP (n-C10:0ACP) + NAD+  (cytosol)
   Genes: SA65_RS15550

111. 3-oxoacyl-[acyl-carrier-protein] synthase (n-C12:0), EC 2.3.1.41
   Decanoyl-ACP (n-C10:0ACP) + H+ + Malonyl-[acyl-carrier protein] -> 3-Oxododecanoyl-[acyl-carrier protein] + acyl carrier protein + CO2  (cytosol)
   Genes: (SA65_RS20325 and SA65_RS20345) or SA65_RS17375

112. 3-oxoacyl-[acyl-carrier-protein] reductase (n-C12:0), EC 1.1.1.100
   3-Oxododecanoyl-[acyl-carrier protein] + H+ + NADPH <-> (R)-3-Hydroxydodecanoyl-[acyl-carrier protein] + NADP+  (cytosol)
   Genes: SA65_RS20335

113. 3-hydroxyacyl-[acyl-carrier-protein] dehydratase (n-C12:0), EC 4.2.1.59
   (R)-3-Hydroxydodecanoyl-[acyl-carrier protein] -> H2O + trans-Dodec-2-enoyl-[acyl-carrier protein]  (cytosol)

114. enoyl-[acyl-carrier-protein] reductase (NADH) (n-C12:0), EC 1.3.1.9
   H+ + NADH + trans-Dodec-2-enoyl-[acyl-carrier protein] -> Dodecanoyl-ACP (n-C12:0ACP) + NAD+  (cytosol)
   Genes: SA65_RS15550

115. 3-oxoacyl-[acyl-carrier-protein] synthase (n-C14:0), EC 2.3.1.41
   Dodecanoyl-ACP (n-C12:0ACP) + H+ + Malonyl-[acyl-carrier protein] -> 3-Oxotetradecanoyl-[acyl-carrier protein] + acyl carrier protein + CO2  (cytosol)
   Genes: (SA65_RS20345 and SA65_RS20325) or SA65_RS17375

116. 3-oxoacyl-[acyl-carrier-protein] reductase (n-C14:0), EC 1.1.1.100
   3-Oxotetradecanoyl-[acyl-carrier protein] + H+ + NADPH <-> (R)-3-Hydroxytetradecanoyl-[acyl-carrier protein] + NADP+  (cytosol)
   Genes: SA65_RS20335

117. 3-hydroxyacyl-[acyl-carrier-protein] dehydratase (n-C14:0), EC 4.2.1.59
   (R)-3-Hydroxytetradecanoyl-[acyl-carrier protein] -> H2O + trans-Tetradec-2-enoyl-[acyl-carrier protein]  (cytosol)

118. enoyl-[acyl-carrier-protein] reductase (NADH) (n-C14:0), EC 1.3.1.9
   H+ + NADH + trans-Tetradec-2-enoyl-[acyl-carrier protein] -> Myristoyl-ACP (n-C14:0ACP) + NAD+  (cytosol)
   Genes: SA65_RS15550

119. 3-oxoacyl-[acyl-carrier-protein] synthase (n-C16:0), EC 2.3.1.41
   H+ + Malonyl-[acyl-carrier protein] + Myristoyl-ACP (n-C14:0ACP) -> 3-Oxohexadecanoyl-[acyl-carrier protein] + acyl carrier protein + CO2  (cytosol)
   Genes: (SA65_RS20325 and SA65_RS20345) or SA65_RS17375

120. 3-oxoacyl-[acyl-carrier-protein] reductase (n-C16:0), EC 1.1.1.100
   3-Oxohexadecanoyl-[acyl-carrier protein] + H+ + NADPH <-> R-3-hydroxypalmitoyl-[acyl-carrier protein] + NADP+  (cytosol)
   Genes: SA65_RS20335

121. 3-hydroxyacyl-[acyl-carrier-protein] dehydratase (n-C16:0), EC 4.2.1.59
   R-3-hydroxypalmitoyl-[acyl-carrier protein] -> H2O + trans-Hexadec-2-enoyl-[acyl-carrier protein]  (cytosol)

122. enoyl-[acyl-carrier-protein] reductase (NADH) (n-C16:0), EC 1.3.1.9
   H+ + NADH + trans-Hexadec-2-enoyl-[acyl-carrier protein] -> NAD+ + Palmitoyl-ACP (n-C16:0ACP)  (cytosol)
   Genes: SA65_RS15550

123. 3-oxoacyl-[acyl-carrier-protein] synthase (n-C18:0), EC 2.3.1.41
   H+ + Malonyl-[acyl-carrier protein] + Palmitoyl-ACP (n-C16:0ACP) -> 3-Oxooctadecanoyl-[acyl-carrier protein] + acyl carrier protein + CO2  (cytosol)
   Genes: SA65_RS20325 and SA65_RS20345

124. 3-oxoacyl-[acyl-carrier-protein] reductase (n-C18:0), EC 1.1.1.100
   3-Oxooctadecanoyl-[acyl-carrier protein] + H+ + NADPH <-> (R)-3-Hydroxyoctadecanoyl-[acyl-carrier protein] + NADP+  (cytosol)
   Genes: SA65_RS20335

125. 3-hydroxyacyl-[acyl-carrier-protein] dehydratase (n-C18:0), EC 4.2.1.59
   (R)-3-Hydroxyoctadecanoyl-[acyl-carrier protein] -> H2O + trans-octadec-2-enoyl-[acyl-carrier protein]  (cytosol)

126. enoyl-[acyl-carrier-protein] reductase (NADH) (n-C18:0), EC 1.3.1.9
   H+ + NADH + trans-octadec-2-enoyl-[acyl-carrier protein] -> NAD+ + Octadecanoyl-ACP (n-C18:0ACP)  (cytosol)
   Genes: SA65_RS15550

127. Palmitoyl Coenzyme A Hydrolase
   docosanoylcoa + H2O <-> CoA + Behenic acid + H+  (cytosol)
   Genes: SA65_RS27730 or WP_000425488.1

128. Palmitoyl Coenzyme A Hydrolase, EC 3.1.2.2
   H2O + tetracosanoyl-CoA (n-C24:0CoA) <-> CoA + H+ + lignocerate  (cytosol)
   Genes: WP_000425488.1 or SA65_RS27730

129. RE3237
   H2O + nervonyl coenzyme A <-> CoA + H+ + nervonate  (cytosol)
   Genes: WP_000425488.1 or SA65_RS27730

130. RE3238
   11-cis-eicosenoyl-CoA + H2O <-> Eicosenoic acid + CoA + H+  (cytosol)
   Genes: WP_000425488.1 or SA65_RS27730

131. RE3239
   cis-13-docosenoyl-CoA + H2O <-> CoA + docosenoic acid (C22:1) + H+  (cytosol)
   Genes: SA65_RS27730 or WP_000425488.1

Genes: SA65_RS20335, SA65_RS20345, SA65_RS20325, SA65_RS17375, SA65_RS15550, SA65_RS26285, SA65_RS17425, SA65_RS12510, WP_001532413.1, SA65_RS27730, WP_000425488.1